AGORA2 Escherichia coli 99 1775: Nucleotide interconversion
Organism: Escherichia coli 99 1775
86 reactions and 73 genes.

1. 2,3-Cyclic UMP 3-nucleotidohydrolase (23PDE2), EC 3.1.4.16
   2,3-cyclic UMP(1-) + H2O -> 3-UMP(2-) + H+  (cytosol)
   Genes: BB93_RS02020

2. 2,3-Cyclic CMP 3-nucleotidohydrolase (23PDE4), EC 3.1.4.16
   2,3-Cyclic CMP + H2O -> 3-cmp + H+  (cytosol)
   Genes: BB93_RS02020

3. 2,3-Cyclic AMP 3-nucleotidohydrolase (23PDE7), EC 3.1.4.16
   2,3-Cyclic AMP + H2O -> 3-AMP(2-) + H+  (cytosol)
   Genes: BB93_RS02020

4. 2,3-Cyclic GMP 3-nucleotidohydrolase (23PDE9), EC 3.1.4.16
   2,3-Cyclic GMP + H2O -> 3-GMP + H+  (cytosol)
   Genes: BB93_RS02020

5. Adenylate Kinase (ADK1), EC 2.7.4.3
   AMP + ATP <-> 2 ADP  (cytosol)
   Genes: 1005438.3.572_17.peg

6. Adentylate Kinase (GTP) (ADK3), EC 2.7.4.10, 2.7.4.4
   AMP + GTP <-> ADP + GDP  (cytosol)
   Genes: 1005438.3.572_17.peg

7. Adenylate Cyclase (ADNCYC), EC 4.6.1.1
   ATP -> 3,5-cyclic AMP(1-) + Diphosphate  (cytosol)
   Genes: (BB93_RS07675 or BB93_RS04030 or WP_000281680.1) or (BB93_RS07675 or BB93_RS04030 or WP_000281680.1)

8. 3, 5-Cyclic-Nucleotide Phosphodiesterase (PDE1), EC 3.1.4.17, 3.1.4.53
   3,5-cyclic AMP(1-) + H2O -> AMP + H+  (cytosol)
   Genes: BB93_RS07755 or WP_001689247.1

9. ADPribose Diphosphatase (ADPRDP), EC 3.6.1.13
   ADPribose + H2O -> AMP + 2 H+ + alpha-D-Ribose 5-phosphate  (cytosol)
   Genes: BB93_RS07745 or WP_000917117.1

10. AMP nucleosidase (AMPN), EC 3.2.2.4
   AMP + H2O -> Adenine + alpha-D-Ribose 5-phosphate  (cytosol)
   Genes: WP_001060244.1 or BB93_RS12800

11. adenine deaminase (ADD), EC 3.5.4.2
   Adenine + H2O + H+ -> Hypoxanthine + Ammonium  (cytosol)
   Genes: WP_001065705.1 or BB93_RS04695

12. hypoxanthine dehydrogenase (HXAND), EC 1.17.1.4
   H2O + Hypoxanthine + NAD+ -> H+ + NADH + Xanthine  (cytosol)
   Genes: BB93_RS21960 or BB93_RS08615 or BB93_RS08610 or BB93_RS08605

13. Purine-Nucleoside Phosphorylase (Xanthosine) (PUNP7), EC 2.4.2.-, 2.4.2.1
   phosphate + xanthosine <-> alpha-D-Ribose 1-phosphate + Xanthine  (cytosol)
   Genes: BB93_RS01265 or WP_000224877.1

14. Purine-Nucleoside Phosphorylase (Adenosine) (PUNP1), EC 2.4.2.1
   Adenosine + phosphate <-> Adenine + alpha-D-Ribose 1-phosphate  (cytosol)
   Genes: BB93_RS01265 or WP_000224877.1

15. Ap4A hydrolase (AP4AH), EC 3.6.1.41
   P(1),P(4)-bis(5-adenosyl) tetraphosphate(4-) + H2O -> 2 ADP + 2 H+  (cytosol)
   Genes: BB93_RS23390

16. 3, 5-Bisphosphate Nucleotidase (BPNT), EC 3.1.3.7, 3.1.3.97
   H2O + adenosine 3,5-bismonophosphate(4-) -> AMP + phosphate  (cytosol)
   Genes: BB93_RS02015

17. 3,5-Cyclic-nucleotide 5-nucleotidohydrolase (CNNH)
   3,5-Cyclic nucleotide + H2O <-> Nucleoside 5-phosphate  (cytosol)
   Genes: BB93_RS07755

18. ATPcytidine 5-Phosphotransferase (CYTDK1), EC 2.7.1.213, 2.7.1.48
   ATP + Cytidine -> ADP + CMP + H+  (cytosol)
   Genes: BB93_RS12350 or WP_001295424.1 or (BB93_RS08960 or WP_000808389.1)

19. cytidine kinase (GTP) (CYTDK2), EC 2.7.1.213, 2.7.1.48
   Cytidine + GTP -> CMP + GDP + H+  (cytosol)
   Genes: BB93_RS12350 or WP_001295424.1 or (WP_000808389.1 or BB93_RS08960)

20. Cytidylate Kinase (CMP) (CYTK1), EC 2.7.4.14, 2.7.4.25
   ATP + CMP <-> ADP + CDP  (cytosol)
   Genes: BB93_RS18885 or WP_000125016.1

21. adenylate kinase (CTP) (ADK5)
   AMP + CTP <-> ADP + CDP  (cytosol)
   Genes: 1005438.3.572_17.peg

22. Nucleoside-Diphosphate Kinase (ATP:CDP) (NDPK3), EC 2.7.4.6
   ATP + CDP <-> ADP + CTP  (cytosol)
   Genes: BB93_RS03000 or WP_000963837.1

23. dCTP deaminase (DCTPD2), EC 3.5.4.13
   CTP + H2O + H+ -> Ammonium + UTP  (cytosol)
   Genes: WP_001234777.1 or BB93_RS12355

24. CTP Synthase (NH3) (CTPS1), EC 6.3.4.2
   ATP + Ammonium + UTP -> ADP + CTP + 2 H+ + phosphate  (cytosol)
   Genes: BB93_RS09075 or (WP_000207678.1 or BB93_RS07055)

25. ribonucleoside-triphosphate reductase (CTP) (RNTR3), EC 1.17.4.2
   CTP + Reduced thioredoxin -> dCTP + H2O + Oxidized thioredoxin  (cytosol)
   Genes: BB93_RS01905

26. adenylate kinase (dCTP) (ADK8)
   AMP + dCTP <-> ADP + dCDP  (cytosol)
   Genes: 1005438.3.572_17.peg

27. Cytidylate Kinase (dCMP) (CYTK2), EC 2.7.4.13, 2.7.4.14, 2.7.4.25
   ATP + dCMP <-> ADP + dCDP  (cytosol)
   Genes: BB93_RS18885 or WP_000125016.1

28. Nucleoside-Diphosphate Kinase (ATP:dCDP) (NDPK7), EC 2.7.4.6
   ATP + dCDP <-> ADP + dCTP  (cytosol)
   Genes: BB93_RS03000 or WP_000963837.1

29. dCTP deaminase (DCTPD), EC 3.5.4.13
   dCTP + H2O + H+ -> dUTP + Ammonium  (cytosol)
   Genes: BB93_RS12355 or WP_001234777.1

30. adenylate kinase (dUTP) (ADK11)
   AMP + dUTP <-> ADP + dUDP  (cytosol)
   Genes: 1005438.3.572_17.peg

31. Nucleoside-Diphosphate Kinase (ATP:dUDP) (NDPK6), EC 2.7.4.6
   ATP + dUDP <-> ADP + dUTP  (cytosol)
   Genes: BB93_RS03000 or WP_000963837.1

32. ATP:dUMP Phosphotransferase (URIDK3), EC 3.2.1.18
   ATP + dUMP <-> ADP + dUDP  (cytosol)
   Genes: BB93_RS02585 or BB93_RS04935 or WP_001301691.1

33. UTPcytidine 5-phosphotransferase (CYTDK4), EC 2.7.1.48
   Cytidine + UTP -> CMP + H+ + UDP  (cytosol)
   Genes: BB93_RS12350 or WP_001295424.1 or (BB93_RS08960 or WP_000808389.1)

34. Nucleoside-Diphosphate Kinase (ATP:UDP) (NDPK2), EC 2.7.4.6
   ATP + UDP <-> ADP + UTP  (cytosol)
   Genes: 1005438.3.4488_16.peg

35. ribonucleoside-triphosphate reductase (UTP) (RNTR4), EC 1.17.4.2
   Reduced thioredoxin + UTP -> dUTP + H2O + Oxidized thioredoxin  (cytosol)
   Genes: BB93_RS01905

36. Uridine triphosphate:AMP phosphotransferase (UTPATPT), EC 2.7.4.10
   AMP + UTP <-> ADP + UDP  (cytosol)
   Genes: 1005438.3.572_17.peg

37. Ribonucleoside-Diphosphate Reductase (CDP) (RNDR3), EC 1.17.4.1
   CDP + Reduced thioredoxin -> dCDP + H2O + Oxidized thioredoxin  (cytosol)
   Genes: BB93_RS11700 or (BB93_RS09610 and BB93_RS09615 and BB93_RS09605) or BB93_RS11705

38. Deoxyguanylate Kinase (dGMP:ATP) (DGK1), EC 2.7.4.12, 2.7.4.13, 2.7.4.8
   ATP + dGMP <-> ADP + dGDP  (cytosol)
   Genes: (WP_001301691.1 or BB93_RS04935 or BB93_RS02585) or (BB93_RS02585 or BB93_RS04935 or WP_001301691.1)

39. adenylate kinase (dGTP) (ADK9)
   AMP + dGTP <-> ADP + dGDP  (cytosol)
   Genes: 1005438.3.572_17.peg

40. Nucleoside-Diphosphate Kinase (ATP:dGDP) (NDPK5), EC 2.7.4.6
   ATP + dGDP <-> ADP + dGTP  (cytosol)
   Genes: BB93_RS03000 or WP_000963837.1

41. Nucleoside triphosphate tripolyhydrolase (NTPTP1), EC 3.1.5.1
   dGTP + H2O -> Deoxyguanosine + triphosphate(5-)  (cytosol)
   Genes: WP_000057080.1

42. adenylate kinase (Inorganic triphosphate) (ADK2), EC 2.7.4.3
   AMP + triphosphate(5-) <-> ADP + Diphosphate  (cytosol)
   Genes: WP_001220233.1 or BB93_RS20965

43. Deoxyuridine Kinase (ATP:Deoxyuridine) (DURIK1), EC 2.7.1.145, 2.7.1.21
   ATP + Deoxyuridine -> ADP + dUMP + H+  (cytosol)
   Genes: (BB93_RS16530 or WP_000068079.1) or WP_001173673.1

44. Thymidylate Synthase (TMDS), EC 2.1.1.45
   dUMP + 5,10-Methylenetetrahydrofolate -> 7,8-Dihydrofolate + dTMP  (cytosol)
   Genes: 1005438.3.3237_20.peg

45. DTMP Kinase (DTMPK), EC 2.7.4.12, 2.7.4.13, 2.7.4.9
   ATP + dTMP -> ADP + dTDP  (cytosol)
   Genes: BB93_RS17225 or WP_001256997.1

46. adenylate kinase (dTTP) (ADK10)
   AMP + dTTP <-> ADP + dTDP  (cytosol)
   Genes: 1005438.3.572_17.peg

47. Nucleoside-Diphosphate Kinase (ATP:dTDP) (NDPK4), EC 2.7.4.6
   ATP + dTDP <-> ADP + dTTP  (cytosol)
   Genes: BB93_RS03000 or WP_000963837.1

48. Deoxyuridine Phosphorylase (DURIPP), EC 2.4.2.1, 2.4.2.2, 2.4.2.3, 2.4.2.4
   Deoxyuridine + phosphate <-> 2-Deoxy-D-ribose 1-phosphate + uracil  (cytosol)
   Genes: BB93_RS01265 or WP_000224877.1

49. guanosine-5-triphosphate,3-diphosphate diphosphatase (GTPDPDP), EC 3.6.1.40
   Guanosine 3-diphosphate 5-triphosphate + H2O -> H+ + phosphate + Guanosine 3,5-bis(diphosphate)  (cytosol)
   Genes: WP_001295254.1 or BB93_RS04170

50. guanosine-3,5-bis(diphosphate) 3-diphosphatase (PPGPPDP), EC 3.1.7.2
   H2O + Guanosine 3,5-bis(diphosphate) -> GDP + Diphosphate  (cytosol)
   Genes: BB93_RS04925 or BB93_RS09055

51. Inosine hydrolase (INSH), EC 3.2.2.8
   H2O + Inosine -> Hypoxanthine + D-ribose  (cytosol)
   Genes: BB93_RS11815 or BB93_RS23515

52. Nucleoside-Diphosphate Kinase (ATP:GDP) (NDPK1), EC 2.7.4.6
   ATP + GDP <-> ADP + GTP  (cytosol)
   Genes: BB93_RS03000 or WP_000963837.1

53. Nucleoside-Diphosphate Kinase (ATP:DIDP) (NDPK10), EC 2.7.4.6
   ATP + dIDP <-> ADP + dITP(4-)  (cytosol)
   Genes: WP_000963837.1

54. ATP:nucleoside-phosphate phosphotransferase (NPPH)
   ATP + Nucleoside phosphate <-> ADP + Nucleoside diphosphate  (cytosol)
   Genes: BB93_RS02585 or WP_001301691.1 or BB93_RS04935

55. 5-Nucleotidase (dAMP) (NTD6), EC 3.1.3.5, 3.1.3.89
   dAMP(2-) + H2O -> 2-deoxyadenosine + phosphate  (cytosol)
   Genes: BB93_RS00665

56. Deoxyadenosine Deaminase (DADA), EC 3.5.4.4
   2-deoxyadenosine + H2O + H+ -> Deoxyinosine + Ammonium  (cytosol)
   Genes: BB93_RS14660 or WP_000567512.1

57. 5-Nucleotidase (AMP) (NTD7), EC 3.1.3.5
   AMP + H2O -> Adenosine + phosphate  (cytosol)
   Genes: BB93_RS00665

58. Adenosine Kinase (ADNK1), EC 2.7.1.20, 2.7.1.74
   Adenosine + ATP -> ADP + AMP + H+  (cytosol)
   Genes: BB93_RS23140 or WP_001269520.1

59. 5-Nucleotidase (dGMP) (NTD8), EC 3.1.3.5, 3.1.3.89
   dGMP + H2O -> Deoxyguanosine + phosphate  (cytosol)
   Genes: BB93_RS00665

60. 3, 5-Cyclic-Nucleotide Phosphodiesterase (PDE4), EC 3.1.4.17, 3.1.4.35
   3,5-cyclic GMP(1-) + H2O -> GMP + H+  (cytosol)
   Genes: BB93_RS07755

61. Guanylate Kinase (GMP:ATP) (GK1), EC 2.7.4.8
   ATP + GMP <-> ADP + GDP  (cytosol)
   Genes: (BB93_RS02585 or BB93_RS04935 or WP_001301691.1) or (BB93_RS02585 or BB93_RS04935 or WP_001301691.1)

62. guanylate kinase (GMPdATP) (GK2), EC 2.7.4.8
   dATP + GMP <-> dADP + GDP  (cytosol)
   Genes: WP_001301691.1 or BB93_RS04935 or BB93_RS02585

63. adenylate kinase (dATP) (ADK7)
   AMP + dATP <-> ADP + dADP  (cytosol)
   Genes: 1005438.3.572_17.peg

64. Nucleoside-Diphosphate Kinase (ATP:dADP) (NDPK8), EC 2.7.4.6
   ATP + dADP <-> ADP + dATP  (cytosol)
   Genes: BB93_RS03000 or WP_000963837.1

65. ATP:AMP Phosphotransferase Ec:2.7.4.11 (r0345)
   ATP + dAMP(2-) <-> ADP + dADP  (cytosol)
   Genes: WP_001220233.1 or BB93_RS20965

66. GMP Reductase (GMPR), EC 1.7.1.7
   GMP + 2 H+ + NADPH -> IMP + NADP+ + Ammonium  (cytosol)
   Genes: 1005438.3.90.peg

67. Adenylosuccinate Synthase (ADSS), EC 6.3.4.4
   L-aspartate + GTP + IMP -> N6-(1,2-Dicarboxyethyl)-AMP + GDP + 2 H+ + phosphate  (cytosol)
   Genes: 1005438.3.4660.peg

68. IMP Dehydrogenase (IMPD), EC 1.1.1.205
   H2O + IMP + NAD+ -> H+ + NADH + Xanthosine 5-phosphate  (cytosol)
   Genes: 1005438.3.2906_19.peg

69. GMP Synthase (GMPS2), EC 6.3.5.2
   ATP + L-glutamine + H2O + Xanthosine 5-phosphate -> AMP + L-glutamate + GMP + 2 H+ + Diphosphate  (cytosol)
   Genes: 1005438.3.2907_17.peg

70. 5-Nucleotidase (GMP) (NTD9), EC 3.1.3.5
   GMP + H2O -> Guanosine + phosphate  (cytosol)
   Genes: BB93_RS00665

71. Guanosine ribohydrolase (GNNUC), EC 3.2.2.1
   Guanosine + H2O -> Guanine + D-ribose  (cytosol)
   Genes: BB93_RS23515 or BB93_RS11815

72. guanosine kinase (GSNK), EC 2.7.1.73
   ATP + Guanosine -> ADP + GMP + H+  (cytosol)
   Genes: BB93_RS20950

73. Guanosine Aminohydrolase (r1384), EC 3.5.4.15
   Guanosine + H2O + H+ <-> Ammonium + xanthosine  (cytosol)
   Genes: BB93_RS12535

74. Xanthosine hydrolase (XTSNH), EC 3.2.2.8
   H2O + xanthosine -> D-ribose + Xanthine  (cytosol)
   Genes: BB93_RS23515 or BB93_RS11815

75. 5-Nucleotidase (XMP) (NTD10), EC 3.1.3.5
   H2O + Xanthosine 5-phosphate -> phosphate + xanthosine  (cytosol)
   Genes: BB93_RS00665

76. Ribonucleoside-Diphosphate Reductase (ADP) (RNDR1), EC 1.17.4.1
   ADP + Reduced thioredoxin -> dADP + H2O + Oxidized thioredoxin  (cytosol)
   Genes: BB93_RS11700 or (BB93_RS09610 and BB93_RS09605 and BB93_RS09615) or BB93_RS11705

77. Ribonucleoside-Diphosphate Reductase (GDP) (RNDR2), EC 1.17.4.1
   GDP + Reduced thioredoxin -> dGDP + H2O + Oxidized thioredoxin  (cytosol)
   Genes: BB93_RS11700 or (BB93_RS09610 and BB93_RS09605 and BB93_RS09615) or BB93_RS11705

78. Ribonucleoside-Diphosphate Reductase (UDP) (RNDR4), EC 1.17.4.1
   Reduced thioredoxin + UDP -> dUDP + H2O + Oxidized thioredoxin  (cytosol)
   Genes: BB93_RS11700 or (BB93_RS09610 and BB93_RS09605 and BB93_RS09615) or BB93_RS11705

79. ribonucleoside-triphosphate reductase (ATP) (RNTR1), EC 1.17.4.2
   ATP + Reduced thioredoxin -> dATP + H2O + Oxidized thioredoxin  (cytosol)
   Genes: BB93_RS01905

80. ribonucleoside-triphosphate reductase (GTP) (RNTR2), EC 1.17.4.2
   GTP + Reduced thioredoxin -> dGTP + H2O + Oxidized thioredoxin  (cytosol)
   Genes: BB93_RS01905

81. Sulfate Adenylyltransferase (SADT), EC 2.7.7.4
   ATP + H+ + sulfate -> 5-adenylyl sulfate(2-) + Diphosphate  (cytosol)
   Genes: 1005438.3.3153_9.peg or 1005438.3.3154_10.peg

82. Adenylyl-Sulfate Kinase (ADSK), EC 2.7.1.25
   5-adenylyl sulfate(2-) + ATP -> ADP + H+ + Phosphoadenosine phosphosulfate  (cytosol)
   Genes: 1005438.3.3152.peg

83. Thymidine Kinase (ATP:Thymidine) (TMDK1), EC 2.7.1.145, 2.7.1.21
   ATP + Thymidine -> ADP + dTMP + H+  (cytosol)
   Genes: (WP_000068079.1 or BB93_RS16530) or WP_001173673.1

84. UMP Kinase (UMPK), EC 2.7.4.14, 2.7.4.22, 2.7.4.4
   ATP + UMP <-> ADP + UDP  (cytosol)
   Genes: (BB93_RS20965 or WP_001220233.1) or (BB93_RS04935 or WP_001301691.1 or BB93_RS02585)

85. ITPcytidine 5-phosphotransferase (CYTDK3), EC 2.7.4.14
   Cytidine + ITP(3-) -> CMP + H+ + IDP(3-)  (cytosol)
   Genes: (BB93_RS18885 or WP_000125016.1) or (WP_000808389.1 or BB93_RS08960)

86. Nucleoside-Diphosphate Kinase (ATP:IDP) (NDPK9), EC 2.7.4.6
   ATP + IDP(3-) <-> ADP + ITP(3-)  (cytosol)
   Genes: BB93_RS03000 or WP_000963837.1